# Secondary Metabolites: Shikimate Pathway (PW484249)

Organism: Escherichia coli O103:H2 str. 12009
Category: Metabolic
Propagated by homology from PW000985

## Description
The biosynthesis of shikimate starts with D-Erythrose-4-phosphate getting transformed into 3-deoxy-D-arabino-heptulosonate-7-phosphate through a phospho-2-dehydro-3-deoxyheptonate aldolase. This is followed by a 3-dehydroquinate synthase converting the 3-deoxy-D-arabino-heptulosonate-7-phosphate into a 3-dehydroquinate which in turn is conveted to 3-dehydroshikimate through a 3-dehydroquinate dehydratase. A this point 3-dehydroshikimate can be turned into Shikimic acid through 2 different reactions involving an NADPH driven Quinate/shikimate dehydrogenase or a NADPH driven shikimate dehydrogenase 2. Shikimate can also be transported through a shikimate:H+ symporter.